Terpenoid backbone biosynthesis in Staphylococcus aureus subsp aureus CIG1150
Subsystem of AGORA2 Staphylococcus aureus subsp aureus CIG1150, a genome-scale metabolic model of Staphylococcus aureus subsp aureus CIG1150, version 2.01. It holds 8 reactions and 5 genes.

1. 1-deoxy-D-xylulose 5-phosphate synthase, EC 4.1.3.37
   Glyceraldehyde 3-phosphate + H+ + Pyruvate → CO2 + 1-deoxy-D-xylulose 5-phosphate  (cytosol)

2. geranylgeranyltranstransferase, EC 2.5.1.81
   2-trans,6-trans,10-trans-geranylgeranyl diphosphate(3-) + Isopentenyl diphosphate → all-trans-Pentaprenyl diphosphate + Diphosphate  (cytosol)
   Genes: DH49_RS14050 or DH49_RS14060

3. trans-pentaprenyltranstransferase, EC 2.5.1.90
   Isopentenyl diphosphate + all-trans-Pentaprenyl diphosphate → all-trans-Hexaprenyl diphosphate + Diphosphate  (cytosol)
   Genes: DH49_RS14050 or DH49_RS14060

4. trans-hexaprenyltranstransferase, EC 2.5.1.30
   all-trans-Hexaprenyl diphosphate + Isopentenyl diphosphate → all-trans-Heptaprenyl diphosphate + Diphosphate  (cytosol)
   Genes: DH49_RS14060 and DH49_RS14050

5. all-trans-Heptaprenyltransferase, EC 2.5.1.90
   all-trans-Heptaprenyl diphosphate + Isopentenyl diphosphate → all-trans-Octaprenyl diphosphate + Diphosphate  (cytosol)

6. 2-C-methyl-D-erythritol 4-phosphate cytidylyltransferase, EC 2.7.7.60
   2-C-methyl-D-erythritol 4-phosphate + CTP + H+ → 4-(cytidine 5-diphospho)-2-C-methyl-D-erythritol + Diphosphate  (cytosol)
   Genes: DH49_RS08205 or DH49_RS08225

7. 4-(cytidine 5-diphospho)-2-C-methyl-D-erythritol kinase, EC 2.7.1.148
   4-(cytidine 5-diphospho)-2-C-methyl-D-erythritol + ATP → 2-phospho-4-(cytidine 5-diphospho)-2-C-methyl-D-erythritol + ADP + H+  (cytosol)
   Genes: DH49_RS09395

8. prenyl transferase, EC 2.5.1.30
   Farnesyl diphosphate + 4 Isopentenyl diphosphate → all-trans-Heptaprenyl diphosphate + 4 Diphosphate  (cytosol)